A KEGG organism pathway
Organism: Pseudomonas aeruginosa PAO1-VE13 (Prokaryotes > Bacteria > other Gammaproteobacteria > Pseudomonas)
Derived from the reference map by orthology, which does not show that the pathway is active here.

[Reaction sequence 1]
Step 1: Nitrate <=> Nitrite. Nitrite + Acceptor + H2O <=> Nitrate + Reduced acceptor (R00798, EC 1.7.99.-). Catalysed by nitrate reductase / nitrite oxidoreductase, alpha subunit: N297_4001; nitrate reductase / nitrite oxidoreductase, beta subunit: narH (N297_4000); assimilatory nitrate reductase catalytic subunit: N297_1827; nitrate reductase gamma subunit: narI (N297_3998); nitrate reductase (cytochrome): napA (N297_1212); nitrate reductase (cytochrome), electron transfer subunit: napB (N297_1211).
- Alternative to step 1: Nitrate => Nitrite. 2 Ferrocytochrome + Nitrate <=> 2 Ferricytochrome + Nitrite + H2O (R03071, EC 1.9.6.1). Catalysed by nitrate reductase (cytochrome): napA.
Step 2: Nitrite => Nitric oxide. Nitric oxide + H2O + Ferricytochrome c <=> Nitrite + Ferrocytochrome c + H+ (R00783, EC 1.7.2.1). Catalysed by nitrite reductase (NO-forming) / hydroxylamine reductase: nirS (N297_531). Alternatively: Nitric oxide + H2O + Oxidized azurin <=> Nitrite + Reduced azurin + H+ (R00785, EC 1.7.2.1). Catalysed by nitrite reductase (NO-forming) / hydroxylamine reductase: nirS.
Step 3: Nitric oxide => Nitrous oxide. 2 Nitric oxide + 2 Ferrocytochrome c + 2 H+ <=> Nitrous oxide + 2 Ferricytochrome c + H2O (R00294, EC 1.7.2.5). Catalysed by nitric oxide reductase subunit C: norC (N297_535); nitric oxide reductase subunit B: norB (N297_536).
Step 4: Nitrous oxide => Nitrogen. Nitrogen + 2 Ferricytochrome c + H2O <=> Nitrous oxide + 2 Ferrocytochrome c + 2 H+ (R02804, EC 1.7.2.4). Catalysed by nitrous-oxide reductase: nosZ (N297_3512).

[Reaction sequence 2]
Step 1: Nitrate <=> Nitrite. Reaction R00798 (N297_4001, narH, N297_1827, narI, napA, napB), as in step 1 of reaction sequence 1.
Step 2: Nitrite => Ammonia. Ammonia + 3 NAD+ + 2 H2O <=> Nitrite + 3 NADH + 3 H+ (R00787, EC 1.7.1.4). Catalysed by nitrite reductase [NAD(P)H] small subunit: nirD (N297_1828); nitrite reductase [NAD(P)H] large subunit: nirB (N297_1829). Alternatively: Ammonia + 3 NADP+ + 2 H2O <=> Nitrite + 3 NADPH + 3 H+ (R00789, EC 1.7.1.4). Catalysed by nitrite reductase [NAD(P)H] small subunit: nirD; nitrite reductase [NAD(P)H] large subunit: nirB.

[Further reactions]
- Nitrate => Nitrite. Nitrate + Hydroquinone <=> Nitrite + Quinone + H2O (R09497, EC 1.7.5.1). Catalysed by nitrate reductase / nitrite oxidoreductase, alpha subunit: N297_4001; nitrate reductase / nitrite oxidoreductase, beta subunit: narH; nitrate reductase gamma subunit: narI.
- Hydroxylamine => Ammonia. Ammonia + NAD+ + H2O <=> Hydroxylamine + NADH + H+ (R00143, EC 1.7.99.1). Catalysed by nitrite reductase (NO-forming) / hydroxylamine reductase: nirS.

[Other genes on the map]
- narK (N297_1831): nitrite extrusion protein 1 [K02575]
- narK (N297_4002): nitrite extrusion protein 1 [K02575]
- N297_4003: major Facilitator Superfamily protein [K02575]

The pathway described above: Nitrogen metabolism - Pseudomonas aeruginosa PAO1-VE13
KEGG pathway paev00910
Class: Metabolism > Energy metabolism

[Modules complete in this genome]
- Denitrification, nitrate => nitrogen (M00529)
- Assimilatory nitrate reduction, nitrate => ammonia (M00531)
